Pentose phosphate pathway in Trypanosoma cruzi Dm28c
Subsystem of Trypanosoma cruzi Dm28c_GCA_003177105.1.seed (wupeng1998/PEAR), a genome-scale metabolic model of Trypanosoma cruzi Dm28c. It holds 11 reactions and 16 genes.
The model file names no subsystems; reactions are grouped by the subsystem or pathway that their identifiers have in BiGG, VMH, KEGG or MetaCyc, so a group may be only a fragment of its pathway.

- ATP + D-Ribose → ADP + H+ + ribose-5-phosphate in the cytosol. ATP:D-ribose 5-phosphotransferase (EC 2.7.1.15), encoded by PWU96293.1.
- ribose-5-phosphate ⇌ D-Ribulose5-phosphate in the cytosol. D-ribose-5-phosphate aldose-ketose-isomerase (EC 5.3.1.6), encoded by PWV00725.1 or PWU83812.1.
- D-Ribulose5-phosphate ⇌ D-Xylulose5-phosphate in the cytosol. D-Ribulose-5-phosphate 3-epimerase (EC 5.1.3.1), encoded by PWU97999.1 or PWV02498.1.
- Glyceraldehyde3-phosphate + Sedoheptulose7-phosphate ⇌ ribose-5-phosphate + D-Xylulose5-phosphate in the cytosol. Sedoheptulose-7-phosphate:D-glyceraldehyde-3-phosphate glycolaldehyde transferase (EC 2.2.1.1), encoded by PWU93302.1.
- ATP + ribose-5-phosphate ⇌ AMP + H+ + PRPP in the cytosol. ATP:D-ribose-5-phosphate diphosphotransferase (EC 2.7.6.1), encoded by PWU93496.1 or PWV02702.1 or PWU89483.1 or PWU97794.1.
- H2O + 6-phospho-D-glucono-1-5-lactone → H+ + 6-Phospho-D-gluconate in the cytosol. 6-Phospho-D-glucono-1,5-lactone lactonohydrolase (EC 3.1.1.31), encoded by PWU92804.1.
- NADP + 6-Phospho-D-gluconate → NADPH + CO2 + D-Ribulose5-phosphate in the cytosol. 6-Phospho-D-gluconate:NADP+ 2-oxidoreductase (decarboxylating) (EC 1.1.1.351, 1.1.1.44), encoded by PWV02462.1.
- deoxyribose-5-phosphate ⇌ Acetaldehyde + Glyceraldehyde3-phosphate in the cytosol. 2-deoxy-D-ribose-5-phosphate acetaldehyde-lyase (D-glyceraldehyde-3-phosphate-forming) (EC 4.1.2.4), encoded by PWU93605.1 or PWU85417.1.
- Glyceraldehyde3-phosphate + Sedoheptulose7-phosphate ⇌ D-fructose-6-phosphate + D-Erythrose4-phosphate in the cytosol. sedoheptulose-7-phosphate:D-glyceraldehyde-3-phosphate glyceronetransferase (EC 2.2.1.2), encoded by PWU92758.1.
- ADP + H+ + deoxyribose-5-phosphate ⇌ ATP + Thyminose in the cytosol. Deoxyribokinase (EC 2.7.1.15), encoded by PWU96293.1.
- ATP + GLCN → ADP + H+ + 6-Phospho-D-gluconate in the cytosol. ATP:D-Gluconate 6-phosphotransferase (EC 2.7.1.12), encoded by PWU93695.1.

Genes: PWV00725.1, PWU83812.1, PWU96293.1, PWU97999.1, PWV02498.1, PWU92804.1, PWU92758.1, PWU93605.1, PWU85417.1, PWU93496.1, PWV02702.1, PWU89483.1, PWU97794.1, PWV02462.1, PWU93302.1, PWU93695.1